Glycine, serine and threonine metabolism in Saccharomyces cerevisiae S288C
Subsystem of 160422_test (tlawrence3/Tasmanian-Devil), a genome-scale metabolic model of Saccharomyces cerevisiae S288C. It holds 7 reactions and 6 genes.
The model file names no subsystems; reactions are grouped by the subsystem or pathway that their identifiers have in BiGG, VMH, KEGG or MetaCyc, so a group may be only a fragment of its pathway.

- L_Serine + 5 6 7 8 Tetrahydrofolate <-> Glycine + H2O + 5 10 Methylenetetrahydrofolate in the mitochondrion. Glycine hydroxymethyltransferase  reversible  mitochondrial (EC 2.1.2.1), encoded by SHM1.
- Glycine + H + Succinyl_CoA -> 5 Amino 4 oxopentanoate + CO2 + Coenzyme_A in the mitochondrion. 5 aminolevulinate synthase (EC 2.3.1.37), encoded by HEM1.
- Glycine + H + Lipoamide <-> S_aminomethyldihydrolipoamide + CO2 in the mitochondrion. Glycine cleavage complex  lipoamide   mitochondrial (EC 1.4.4.2), encoded by GCV1 and GCV2 and GCV3 and LPD1.
- S_aminomethyldihydrolipoamide + 5 6 7 8 Tetrahydrofolate -> Dihydrolipoamide + 5 10 Methylenetetrahydrofolate + Ammonium in the mitochondrion. Glycine cleavage system  lipoamide  irreversible  mitochondrial (EC 2.1.2.10), encoded by GCV1 and GCV2 and GCV3 and LPD1.
- Glycine + H + Lipoylprotein <-> S_Aminomethyldihydrolipoylprotein + CO2 in the mitochondrion. Glycine cleavage complex  lipoylprotein   mitochondrial (EC 1.4.4.2), encoded by GCV1 and GCV2 and GCV3 and LPD1.
- S_Aminomethyldihydrolipoylprotein + 5 6 7 8 Tetrahydrofolate -> Dihydrolipolprotein + 5 10 Methylenetetrahydrofolate + Ammonium in the mitochondrion. Glycine cleavage complex  lipoylprotein  irreversible  mitochondrial (EC 2.1.2.10), encoded by GCV1 and GCV2 and GCV3 and LPD1.
- Dihydrolipolprotein + Nicotinamide adenine dinucleotide <-> H + Lipoylprotein + Nicotinamide adenine dinucleotide reduced in the mitochondrion. Glycine cleavage complex  lipoylprotein   mitochondrial (EC 1.8.1.4), encoded by GCV1 and GCV2 and GCV3 and LPD1.

Genes: HEM1, GCV1, GCV2, GCV3, LPD1, SHM1